Path2Models BMID000000142701: Vitamin B6 metabolism
Organism: Listeria monocytogenes SLCC2376
9 reactions and 5 genes.
The model assigns no subsystems; reactions are grouped by the KEGG pathway of their KEGG reaction, so a group may be only a fragment of its pathway. Arrows are two-way because the pipeline did not curate directions.

1. ATP:pyridoxal 5'-phosphotransferase (MNXR4534_i), EC 2.7.1.35
   H(+) + pyridoxamine 5'-phosphate(1-) + ADP <=> ATP + pyridoxaminium(1+)  (intracellular)
   Genes: LMOSLCC2376_0638
   KEGG R02493

2. pyridoxamine-5'-phosphate phosphohydrolase (MNXR3064_i), EC 3.1.3.74
   H2O + pyridoxamine 5'-phosphate(1-) <=> pyridoxaminium(1+) + phosphate  (intracellular)
   Genes: LMOSLCC2376_0638
   KEGG R02494

3. ATP:pyridoxine 5'-phosphotransferase (MNXR4539_i), EC 2.7.1.-, 2.7.1.35
   H(+) + pyridoxine 5'-phosphate(2-) + ADP <=> ATP + pyridoxine  (intracellular)
   Genes: LMOSLCC2376_0638
   KEGG R01909

4. pyridoxine-5'-phosphate phosphohydrolase (MNXR4141_i), EC 3.1.3.74
   H2O + pyridoxine 5'-phosphate(2-) <=> pyridoxine + phosphate  (intracellular)
   Genes: LMOSLCC2376_0638
   KEGG R01911

5. O-Phospho-4-hydroxy-L-threonine phospho-lyase (adding water) (MNXR239_i), EC 4.2.3.1
   H2O + 4-(phosphonooxy)-L-threonine <=> 4-hydroxy-L-threonine + phosphate  (intracellular)
   Genes: LMOSLCC2376_2440
   KEGG R05086

6. O-Phospho-4-hydroxy-L-threonine:2-oxoglutarate aminotransferase (MNXR32039_i), EC 2.6.1.52
   2-oxoglutarate + 4-(phosphonooxy)-L-threonine <=> (R)-3-hydroxy-2-oxo-4-(phosphonatoooxy)butanoate + L-glutamate  (intracellular)
   Genes: LMOSLCC2376_2724
   KEGG R05085

7. Pyridoxal 5-phosphate synthase (MNXR60414_i), EC 4.3.3.6
   H(+) + pyridoxal 5'-phosphate + 3 H2O + L-glutamate + phosphate <=> D-ribulose 5-phosphate(2-) + L-glutamine zwitterion + D-glyceraldehyde 3-phosphate  (intracellular)
   Genes: LMOSLCC2376_2058 or LMOSLCC2376_2057
   KEGG R07456

8. ATP:pyridoxal 5'-phosphotransferase (MNXR4538_i), EC 2.7.1.35
   H(+) + pyridoxal 5'-phosphate + ADP <=> ATP + pyridoxal  (intracellular)
   Genes: LMOSLCC2376_0638
   KEGG R00174

9. pyridoxal-5'-phosphate phosphohydrolase (MNXR4543_i), EC 3.1.3.74
   pyridoxal + phosphate <=> pyridoxal 5'-phosphate + H2O  (intracellular)
   Genes: LMOSLCC2376_0638
   KEGG R00173